Transport, Inner Membrane in Escherichia coli str. K-12 substr. MG1655
Subsystem of ijo1366_reduced (dmccloskey/SBaaS), a genome-scale metabolic model of Escherichia coli str. K-12 substr. MG1655. It holds 18 reactions and 27 genes.

reaction | equation | compartment | EC | gene rule | PMID
5MTRtpp: 5-Methylthio-D-ribose transport via proton symport (periplasm) | 5-Methylthio-D-ribose [cytoplasm] + H+ [cytoplasm] => H+ [periplasm] + 5-Methylthio-D-ribose [periplasm] | several | - | - | -
ALAALAabcpp: D-alanyl-D-alanine (DalaDala) transport via ABC system (periplasm) | ATP [cytoplasm] + D-Alanyl-D-alanine [periplasm] + H2O [cytoplasm] => ADP [cytoplasm] + H+ [cytoplasm] + D-Alanyl-D-alanine [cytoplasm] + Phosphate [cytoplasm] | several | - | (ddpA [b1487] and ddpB [b1486] and ddpC [b1485] and ddpD [b1484] and ddpF [b1483]) or (dppA [b3544] and dppB [b3543] and dppC [b3542] and dppD [b3541] and dppF [b3540]) | -
CBL1abcpp: Cob(1)alamin transport via ABC system (periplasm) | ATP [cytoplasm] + H2O [cytoplasm] + Cob(I)alamin [periplasm] => ADP [cytoplasm] + Cob(I)alamin [cytoplasm] + H+ [cytoplasm] + Phosphate [cytoplasm] | several | 3.6.3.33 | btuC [b1711] and btuD [b1709] and btuF [b0158] | -
DALAt2pp: D-alanine transport in via proton symport (periplasm) | D-Alanine [periplasm] + H+ [periplasm] => D-Alanine [cytoplasm] + H+ [cytoplasm] | several | - | cycA [b4208] | -
GLCptspp: D-glucose transport via PEP:Pyr PTS (periplasm) | D-Glucose [periplasm] + Phosphoenolpyruvate [cytoplasm] => D-Glucose 6-phosphate [cytoplasm] + Pyruvate [cytoplasm] | several | - | (crr [b2417] and malX [b1621] and ptsH [b2415] and ptsI [b2416]) or (crr [b2417] and ptsG [b1101] and ptsH [b2415] and ptsI [b2416]) or (manX [b1817] and manY [b1818] and manZ [b1819] and ptsH [b2415] and ptsI [b2416]) | -
PE160abcpp: phosphatidylethanolamine transport via ABC system (n-C16:0, periplasm) | phosphatidylethanolamine (dihexadecanoyl, n-C16:0) [cytoplasm] + ATP [cytoplasm] + H2O [cytoplasm] => ADP [cytoplasm] + H+ [cytoplasm] + Phosphate [cytoplasm] + phosphatidylethanolamine (dihexadecanoyl, n-C16:0) [periplasm] | several | - | msbA [b0914] | -
PE161abcpp: phosphatidylethanolamine transport via ABC system (n-C16:1, periplasm) | phosphatidylethanolamine (dihexadec-9enoyl, n-C16:1) [cytoplasm] + ATP [cytoplasm] + H2O [cytoplasm] => ADP [cytoplasm] + phosphatidylethanolamine (dihexadec-9enoyl, n-C16:1) [periplasm] + H+ [cytoplasm] + Phosphate [cytoplasm] | several | - | msbA [b0914] | -
PE181abcpp: phosphatidylethanolamine transport via ABC system (n-C18:1, periplasm) | ATP [cytoplasm] + phosphatidylethanolamine (dioctadec-11-enoyl, n-C18:1) [cytoplasm] + H2O [cytoplasm] => ADP [cytoplasm] + H+ [cytoplasm] + Phosphate [cytoplasm] + phosphatidylethanolamine (dioctadec-11-enoyl, n-C18:1) [periplasm] | several | - | msbA [b0914] | -
PG160abcpp: phosphatidylglycerol transport via ABC system (n-C16:0, periplasm) | ATP [cytoplasm] + Phosphatidylglycerol (dihexadecanoyl, n-C16:0) [cytoplasm] + H2O [cytoplasm] => Phosphatidylglycerol (dihexadecanoyl, n-C16:0) [periplasm] + ADP [cytoplasm] + H+ [cytoplasm] + Phosphate [cytoplasm] | several | - | msbA [b0914] | -
PG161abcpp: phosphatidylglycerol transport via ABC system (n-C16:1, periplasm) | ATP [cytoplasm] + Phosphatidylglycerol (dihexadec-9-enoyl, n-C16:1) [cytoplasm] + H2O [cytoplasm] => H+ [cytoplasm] + ADP [cytoplasm] + Phosphatidylglycerol (dihexadec-9-enoyl, n-C16:1) [periplasm] + Phosphate [cytoplasm] | several | - | msbA [b0914] | -
PG181abcpp: phosphatidylglycerol transport via ABC system (n-C18:1, periplasm) | Phosphatidylglycerol (dioctadec-11-enoyl, n-C18:1) [cytoplasm] + ATP [cytoplasm] + H2O [cytoplasm] => Phosphatidylglycerol (dioctadec-11-enoyl, n-C18:1) [periplasm] + ADP [cytoplasm] + H+ [cytoplasm] + Phosphate [cytoplasm] | several | - | msbA [b0914] | -
ACt2rpp_reverse | H+ [cytoplasm] + Acetate [cytoplasm] => Acetate [periplasm] + H+ [periplasm] | several | - | - | -
CO2tpp_reverse | CO2 [cytoplasm] => CO2 [periplasm] | several | - | none (spontaneous) | -
GLYCtpp_reverse | Glycerol [periplasm] => Glycerol [cytoplasm] | several | - | glpF [b3927] (can also be spontaneous) | -
H2Otpp_reverse | H2O [cytoplasm] => H2O [periplasm] | several | - | aqpZ [b0875] (can also be spontaneous) | -
MEOHtrpp_reverse | Methanol [cytoplasm] => Methanol [periplasm] | several | - | none (spontaneous) | -
GLUt4pp: Na+/glutamate symport (periplasm) | L-Glutamate [periplasm] + Sodium [periplasm] => Sodium [cytoplasm] + L-Glutamate [cytoplasm] | several | - | gltS [b3653] | -
GLUt2rpp_reverse | L-Glutamate [cytoplasm] + H+ [cytoplasm] => L-Glutamate [periplasm] + H+ [periplasm] | several | - | gltP [b4077] | -

Genes: ddpA, ddpB, ddpC, ddpD, ddpF, dppA, dppB, dppC, dppD, dppF, btuC, btuD, btuF, cycA, crr, malX, ptsH, ptsI, ptsG, manX, manY, manZ, gltS, msbA, gltP, glpF, aqpZ